One subsystem of KBase model GCF_000190435.1, a genome-scale metabolic model of Sphaerochaeta globosa str. Buddy: 6 reactions and 1 gene.
The model file names no subsystems; reactions are grouped by the subsystem or pathway that their identifiers have in BiGG, VMH, KEGG or MetaCyc, so a group may be only a fragment of its pathway.

reaction | equation | compartment | EC | gene rule | PMID
Hexanoyl-CoA:acetyl-CoA C-acyltransferase | Acetyl-CoA + Hexanoyl-CoA <-> CoA + 3-Oxooctanoyl-CoA | cytosol | 2.3.1.16 | SPIBUDDY_RS13160 | -
Octanoyl-CoA:acetyl-CoA C-acyltransferase | Acetyl-CoA + Octanoyl-CoA <-> CoA + 3-Oxodecanoyl-CoA | cytosol | 2.3.1.16 | SPIBUDDY_RS13160 | -
myristoyl-CoA:acetylCoA C-myristoyltransferase | Acetyl-CoA + Myristoyl-CoA <-> CoA + 3-Oxopalmitoyl-CoA | cytosol | 2.3.1.155, 2.3.1.16 | SPIBUDDY_RS13160 | -
Decanoyl-CoA:acetyl-CoA C-acyltransferase | Acetyl-CoA + Decanoyl-CoA <-> CoA + 3-Oxododecanoyl-CoA | cytosol | 2.3.1.16 | SPIBUDDY_RS13160 | -
butanoyl-CoA:acetyl-CoA C-butanoyltransferase | Acetyl-CoA + Butyryl-CoA <-> CoA + 3-Oxohexanoyl-CoA | cytosol | 2.3.1.16, 2.3.1.9 | SPIBUDDY_RS13160 | -
Lauroyl-CoA:acetyl-CoA C-acyltransferase | Acetyl-CoA + Lauroyl-CoA <-> CoA + 3-Oxotetradecanoyl-CoA | cytosol | 2.3.1.16 | SPIBUDDY_RS13160 | -

Subsystem: Fatty acid elongation